Phosphatidylethanolamine Biosynthesis PE(20:0/20:0) (SMP0082520, PW083538)

Organism: Bos taurus
Category: Metabolite Pathway / Metabolic
Propagated by homology from SMP0015415

Reactions:
1. Ethanolamine + Adenosine triphosphate => Adenosine diphosphate + Hydrogen Ion + O-Phosphoethanolamine; enzyme: Choline kinase alpha (CHKA); EC 2.7.1.82
2. Cytidine triphosphate + O-Phosphoethanolamine => CDP-Ethanolamine + Pyrophosphate; enzyme: Ethanolamine-phosphate cytidylyltransferase (PCYT2); EC 2.7.7.14
3. CDP-Ethanolamine + DG(20:0/20:0/0:0) => Cytidine monophosphate + PE(20:0/20:0); enzyme: Ethanolaminephosphotransferase 1 (SELENOI)
4. Transport: PE(20:0/20:0) [Endoplasmic Reticulum Membrane] => PE(20:0/20:0) [Mitochondrial Inner Membrane]
5. PC(20:0/20:0) + L-Serine => Choline + PS(20:0/20:0); enzyme: Phosphatidylserine synthase 1 (PTDSS1); EC 2.7.8.-
6. Transport: PS(20:0/20:0) [Endoplasmic Reticulum Membrane] => PS(20:0/20:0) [Mitochondrial Inner Membrane]
7. PS(20:0/20:0) => PE(20:0/20:0) + Carbon dioxide; enzyme: Phosphatidylserine decarboxylase proenzyme, mitochondrial (PISD)

Linked pathways:
Phosphatidylcholine Biosynthesis via PC(20:0/20:0)

Proteins:
Phosphatidylserine decarboxylase proenzyme, mitochondrial (PISD, Q58DH2); Ethanolamine-phosphate cytidylyltransferase (PCYT2, Q5EA75); Choline kinase alpha (CHKA, F1MI39); Phosphatidylserine synthase 1 (PTDSS1, Q2KHY9); Ethanolaminephosphotransferase 1 (SELENOI, Q17QM4)

Metabolites:
Adenosine diphosphate; Adenosine triphosphate; CDP-Ethanolamine; Carbon dioxide; Choline; Cytidine monophosphate; Cytidine triphosphate; DG(20:0/20:0/0:0); Ethanolamine; Hydrogen Ion; L-Serine; O-Phosphoethanolamine; PC(20:0/20:0); PE(20:0/20:0); PS(20:0/20:0); Pyrophosphate

Description:
Phosphatidylethanolamines (PE) are a class of phospholipids that incorporate a phosphoric acid headgroup into a diacylglycerol backbone. They are the second most abundant phospholipid in eukaryotic cell membranes, and contrary to phosphatidylcholine, it is concentrated with phosphatidylserine in the cell membrane's inner leaflet. In the visualization, all enzymes that are dark green in colour are membrane-localized. The first pathway synthesizes phosphatidylethanolamine from ethanolamine via the Kennedy pathway. First, the cytosol-localized enzyme choline/ethanolamine kinase catalyzes the conversion of choline into phosphocholine. Second, choline-phosphate cytidylyltransferase, localized to the endoplasmic reticulum membrane, catalyzes the conversion of phosphocholine to CDP-choline. Last, choline/ethanolaminephosphotransferase catalyzes phosphatidylcholine biosynthesis from CDP-choline. It requires either magnesium or manganese ions as cofactors. Phosphatidylethanolamine is also synthesized from phosphatidylserine at the mitochondrial inner membrane by phosphatidylserine decarboxylase. Phosphatidylserine, itself, is synthesized using a base-exchange reaction with phosphatidylcholine. This reaction is catalyzed by phosphatidylserine synthase which is located in the endoplasmic reticulum membrane.

References:
PMID 19393038, PMID 16305752, PMID 6859873